N-glycan degradation in Escherichia coli O104 H4 str 11 4632 C2
Subsystem of AGORA2 Escherichia coli O104 H4 str 11 4632 C2, a genome-scale metabolic model of Escherichia coli O104 H4 str 11 4632 C2, version 2.01. It holds 7 reactions and 7 genes.

1. CMP-N-acetylneuraminate:alpha-N-acetylneuraminyl-2,3-beta-D-galactoside alpha-2,8-N-acetylneuraminyltransferase (ANANBGANANT)
   CMP-N-acetyl-beta-neuraminate(2-) + alpha-N-acetylneuraminosyl-(2->3)-beta-D-galactosyl-(1->4)-beta-D-glucosylceramide(1-) <-> CMP + GD3 + H+  (cytosol)
   Genes: EULG_RS15120 or WP_000347235.1

2. CMP-N-acetylneuraminate:alpha-N-acetylneuraminyl-2,3-beta-D-galactoside alpha-2,8-N-acetylneuraminyltransferase (ANANGAANT)
   alpha-N-Acetylneuraminyl-2,3-beta-D-galactosyl-R + CMP-N-acetyl-beta-neuraminate(2-) <-> alpha-N-Acetylneuraminyl-2,8-alpha-N-acetylneuraminyl-2,3-beta-D- galactosyl-R + CMP + H+  (cytosol)
   Genes: EULG_RS15120 or WP_000347235.1

3. Acylneuraminyl hydrolase (ANH)
   N-acetylneuraminate + GT1b <-> GQ1 + H2O  (cytosol)
   Genes: WP_000871517.1

4. Acylneuraminyl hydrolase (ANMNLH)
   N-acetylneuraminate + D-galactosyl-N-acylsphingosine + H+ <-> N-Acetylneuraminyl-Galactosylceramide + H2O  (cytosol)
   Genes: WP_000871517.1

5. beta-L-galactose-1-phosphate phosphohydrolase (BGALPPH)
   D-galactopyranose 1-phosphate + H2O <-> L-Galactose + phosphate  (cytosol)
   Genes: WP_001299673.1

6. D-Galactosyl-N-acetyl-D-galactosaminyl-(N-acetylneuraminyl)-D- galactosyl-D-glucosylceramide galactohydrolase (GAGDGGCGH)
   ganglioside GM1 + H2O <-> N-Acetyl-D-galactosaminyl-1,4-beta-N-acetylneuraminyl-2,3-alpha-D- galactosyl-1,4-beta-D-glucosylceramide + D-Galactose  (cytosol)
   Genes: EULG_RS15455

7. UDP-alpha-D-galactose:D-galactosyl-(1->4)-beta-D-glucosyl-R 3-beta-galactosyltransferase (GALGGT)
   D-Galactosyl-1,4-beta-D-glucosyl-R + UDP-D-galactose(2-) <-> D-Galactosyl-1,3-beta-D-galactosyl-1,4-beta-D-glucosyl-R + H+ + UDP  (cytosol)
   Genes: EULG_RS16355 or WP_000139667.1

Genes: EULG_RS15120, WP_000347235.1, WP_000871517.1, WP_001299673.1, EULG_RS15455, EULG_RS16355, WP_000139667.1